One subsystem of Kineococcus radiotolerans SRS30216 (ModelSEED/ProjectNotebooks), a genome-scale metabolic model of Kineococcus radiotolerans SRS30216 = ATCC BAA-149: 62 reactions and 43 genes.
The model file names no subsystems; reactions are grouped by the subsystem or pathway that their identifiers have in BiGG, VMH, KEGG or MetaCyc, so a group may be only a fragment of its pathway.

reaction | equation | compartment | EC | gene rule | PMID
5-Phosphoribosylamine:pyrophosphate phosphoribosyltransferase | PRPP + H2O + L-Glutamine => PPi + L-Glutamate + 5-Phosphoribosylamine | cytosol | 2.4.2.14 | peg_4665 | -
5-Phospho-D-ribosylamine:glycine ligase (ADP-forming) | ATP + Glycine + 5-Phosphoribosylamine => GAR + Phosphate + ADP + H+ | cytosol | 6.3.4.13 | peg_3428 | -
10-Formyltetrahydrofolate:5'-phosphoribosylglycinamide | GAR + 10-Formyltetrahydrofolate <=> N-Formyl-GAR + Tetrahydrofolate + H+ | cytosol | 2.1.2.2 | peg_4399 | -
10-Formyltetrahydrofolate:5'-phosphoribosyl-5-amino-4- | AICAR + 10-Formyltetrahydrofolate <=> Tetrahydrofolate + FAICAR | cytosol | 2.1.2.3 | peg_4400 | -
IMP 1,2-hydrolase (decyclizing) | H2O + IMP <=> FAICAR | cytosol | 2.1.2.3, 3.5.4.10 | peg_4400 | -
5'-Phosphoribosylformylglycinamide:L-glutamine amido-ligase | ATP + H2O + N-Formyl-GAR + L-Glutamine => Phosphate + ADP + 5'-Phosphoribosylformylglycinamidine + H+ + L-Glutamate | cytosol | 6.3.5.3 | peg_4642 and peg_4643 and peg_4641 | -
2-(Formamido)-N1-(5-phosphoribosyl)acetamidine cyclo-ligase | ATP + 5'-Phosphoribosylformylglycinamidine <=> Phosphate + ADP + AIR + H+ | cytosol | 6.3.3.1 | peg_4666 | -
Guanosine 5'-triphosphate pyrophosphohydrolase | GTP + H2O => PPi + GMP | cytosol | 3.6.1.19, 3.6.1.8 | peg_1064 | -
Guanosine 5'-monophosphate phosphohydrolase | H2O + GMP => Phosphate + H+ + Guanosine | cytosol | 3.1.3.5 | peg_305 or peg_822 | -
Guanosine ribohydrolase | H2O + Guanosine <=> Guanine + D-Ribose | cytosol | 3.2.2.1, 3.2.2.8 | peg_4062 | -
Adenosine ribohydrolase | H2O + Adenosine <=> D-Ribose + Adenine | cytosol | 3.2.2.1, 3.2.2.7, 3.2.2.8 | peg_4062 | -
Inosine ribohydrolase | H2O + Inosine <=> D-Ribose + HYXN | cytosol | 3.2.2.1, 3.2.2.2, 3.2.2.8 | peg_4062 | -
Xanthosine ribohydrolase | H2O + Xanthosine <=> XAN + D-Ribose | cytosol | 3.2.2.1, 3.2.2.8 | peg_4062 | -
Xanthosine:orthophosphate ribosyltransferase | Phosphate + Xanthosine + H+ <=> XAN + Ribose 1-phosphate | cytosol | 2.4.2.-, 2.4.2.1 | peg_4228 | -
XMP:pyrophosphate phosphoribosyltransferase | PRPP + XAN => PPi + XMP | cytosol | 2.4.2.22, 2.4.2.8 | peg_1166 or peg_3062 | -
Xanthosine-5'-phosphate:L-glutamine amido-ligase (AMP-forming) | ATP + H2O + XMP + L-Glutamine => PPi + AMP + H+ + L-Glutamate + GMP | cytosol | 6.3.5.2 | peg_3599 | -
ATP:(d)GMP phosphotransferase | ATP + GMP <=> ADP + GDP | cytosol | 2.7.4.8 | peg_2260 | -
IMP:NAD+ oxidoreductase | NAD + H2O + IMP <=> NADH + XMP + H+ | cytosol | 1.1.1.205 | peg_1981 or peg_3606 or peg_3607 | -
Xanthosine 5'-phosphate phosphohydrolase | H2O + XMP => Phosphate + Xanthosine + H+ | cytosol | 3.1.3.5 | peg_305 or peg_822 | -
guanosine:orthophosphate ribosyltransferase | Phosphate + H+ + Guanosine <=> Ribose 1-phosphate + Guanine | cytosol | 2.4.2.1, 2.4.2.15 | peg_4228 | -
GMP:pyrophosphate phosphoribosyltransferase | PRPP + Guanine => PPi + GMP | cytosol | 2.4.2.22, 2.4.2.7, 2.4.2.8 | peg_1166 or peg_3062 | -
Deoxyguanosine:orthophosphate ribosyltransferase | Phosphate + Deoxyguanosine + H+ <=> Guanine + deoxyribose-1-phosphate | cytosol | 2.4.2.1, 2.4.2.4 | peg_4228 | -
Deoxyadenosine:orthophosphate ribosyltransferase | Phosphate + H+ + Deoxyadenosine <=> deoxyribose-1-phosphate + Adenine | cytosol | 2.4.2.1 | peg_4228 | -
AMP:pyrophosphate phosphoribosyltransferase | PRPP + Adenine => PPi + AMP | cytosol | 2.4.2.7, 2.4.2.8 | peg_1455 | -
Adenosine:orthophosphate ribosyltransferase | Phosphate + H+ + Adenosine <=> Ribose 1-phosphate + Adenine | cytosol | 2.4.2.1 | peg_4228 | -
inosine:orthophosphate ribosyltransferase | Phosphate + H+ + Inosine <=> Ribose 1-phosphate + HYXN | cytosol | 2.4.2.1, 2.4.2.15 | peg_4228 | -
IMP:pyrophosphate phosphoribosyltransferase | PRPP + HYXN => PPi + IMP | cytosol | 2.4.2.8 | peg_3062 | -
Inosine 5'-monophosphate phosphohydrolase | H2O + IMP => Phosphate + H+ + Inosine | cytosol | 3.1.3.5, 3.1.3.99 | peg_305 or peg_822 | -
IMP:L-aspartate ligase (GDP-forming) | GTP + L-Aspartate + IMP => Phosphate + GDP + 2 H+ + Adenylosuccinate | cytosol | 6.3.4.4 | peg_3408 | -
N6-(1,2-Dicarboxyethyl)AMP AMP-lyase | Adenylosuccinate <=> AMP + Fumarate | cytosol | 4.3.2.2 | peg_4220 | -
1-(5'-Phosphoribosyl)-5-amino-4-(N-succinocarboxamide)-imidazole | SAICAR <=> AICAR + Fumarate | cytosol | 4.3.2.2 | peg_4220 | -
Deoxyinosine:orthophosphate ribosyltransferase | Phosphate + Deoxyinosine + H+ <=> HYXN + deoxyribose-1-phosphate | cytosol | 2.4.2.1, 2.4.2.4 | peg_4228 | -
ATP:GTP 3'-pyrophosphotransferase | GTP + ATP <=> AMP + Guanosine 5'-triphosphate,3'-diphosphate | cytosol | 2.7.6.5 | peg_1456 | -
2'-Deoxyinosine-5'-triphosphate pyrophosphohydrolase | H2O + dITP => PPi + dIMP | cytosol | 3.6.1.-, 3.6.1.19 | peg_1064 | -
ATP:nucleoside-diphosphate phosphatransferase | ATP + IDP <=> ADP + ITP | cytosol | 2.7.4.6 | peg_2754 | -
Inosine 5'-triphosphate pyrophosphohydrolase | H2O + ITP => PPi + IMP | cytosol | 3.6.1.-, 3.6.1.19, 3.6.1.8 | peg_1064 | -
1-(5-Phospho-D-ribosyl)-5-amino-4-imidazolecarboxylate carboxy-lyase | H+ + 5'-Phosphoribosyl-4-carboxy-5-aminoimidazole => AIR + CO2 | cytosol | 4.1.1.21 | peg_3445 or peg_3446 | -
ADPribose ribophosphohydrolase | H2O + ADPribose => AMP + ribose-5-phosphate | cytosol | 3.6.1.-, 3.6.1.13, 3.6.1.21 | peg_3859 | -
2',3'-Cyclic AMP 3'-nucleotidohydrolase | H2O + 2',3'-Cyclic AMP => 3'-AMP | cytosol | 3.1.4.16 | peg_3058 | -
Urea amidohydrolase | H2O + 2 H+ + Urea => CO2 + 2 NH3 | cytosol | 3.5.1.5 | peg_4200 and peg_4201 | -
Adenosine 5'-monophosphate phosphohydrolase | H2O + AMP => Phosphate + H+ + Adenosine | cytosol | 3.1.3.5 | peg_305 or peg_822 | -
Adenosine aminohydrolase | H2O + H+ + Adenosine => NH3 + Inosine | cytosol | 3.5.4.4 | peg_1224 or peg_1520 or peg_3965 or peg_787 or peg_1955 | -
2',3'-Cyclic GMP 3'-nucleotidohydrolase | H2O + 2',3'-Cyclic GMP => Gp | cytosol | 3.1.4.16 | peg_3058 | -
Ribonucleotide reductase: GDP | trdrd + GDP => dGDP + H2O + trdox | cytosol | 1.17.4.1 | peg_3894 and peg_3895 and peg_3893 | -
ATP:(d)GMP phosphotransferase | ATP + dGMP <=> dGDP + ADP | cytosol | 2.7.4.12, 2.7.4.8 | peg_2260 | -
ATP:nucleoside-diphosphate phosphatransferase | ATP + dGDP <=> ADP + dGTP | cytosol | 2.7.4.6 | peg_2754 | -
2'-Deoxyguanosine 5'-triphosphate pyrophosphohydrolase | H2O + dGTP => PPi + dGMP | cytosol | 3.6.1.-, 3.6.1.19 | peg_1064 | -
2'-Deoxyguanosine 5'-monophosphate phosphohydrolase | H2O + dGMP => Phosphate + Deoxyguanosine + H+ | cytosol | 3.1.3.5 | peg_305 or peg_822 | -
dGTP triphosphohydrolase | H2O + dGTP <=> Deoxyguanosine + Triphosphate + H+ | cytosol | 3.1.5.1 | peg_4413 | -
Ribonucleotide reductase: ADP | trdrd + ADP => dADP + H2O + trdox | cytosol | 1.17.4.1 | peg_3894 and peg_3895 and peg_3893 | -
ATP:nucleoside-diphosphate phosphatransferase | dADP + ATP <=> dATP + ADP | cytosol | 2.7.4.6 | peg_2754 | -
ATP:AMP phosphotransferase | ATP + dAMP <=> dADP + ADP | cytosol | 2.7.4.11, 2.7.4.3 | peg_1883 | -
Urate:oxygen oxidoreductase | Urate + H2O + O2 <=> 5-Hydroxyisourate + H2O2 | cytosol | 1.7.3.3 | peg_781 | -
XTP pyrophosphohydrolase | H2O + XTP => PPi + XMP | cytosol | 3.6.1.-, 3.6.1.19, 3.6.1.66 | peg_1064 | -
2'-Deoxyadenosine 5'-monophosphate phosphohydrolase | dAMP + H2O => Phosphate + H+ + Deoxyadenosine | cytosol | 3.1.3.5 | peg_305 or peg_822 | -
Deoxyadenosine aminohydrolase | H2O + H+ + Deoxyadenosine => Deoxyinosine + NH3 | cytosol | 3.5.4.4 | peg_1224 or peg_1520 or peg_3965 or peg_787 or peg_1955 | -
ATP:nucleoside-diphosphate phosphatransferase | ATP + GDP <=> GTP + ADP | cytosol | 2.7.4.6 | peg_2754 | -
1-(5-Phosphoribosyl)-5-amino-4-carboxyimidazole:L-aspartate ligase | ATP + L-Aspartate + 5'-Phosphoribosyl-4-carboxy-5-aminoimidazole => Phosphate + ADP + 2 H+ + SAICAR | cytosol | 6.3.2.6 | peg_3429 | -
ATP phosphohydrolase (protein-secreting) | ATP + H2O => Phosphate + ADP + H+ | cytosol | 3.6.1.15, 3.6.1.3, 3.6.1.5 | none (spontaneous) | -
ATP:AMP phosphotransferase | ATP + AMP <=> 2 ADP | cytosol | 2.7.4.3 | peg_1883 | -
rxn04457 | H+ + 5-Hydroxy-2-oxo-4-ureido-2,5-dihydro-1H-imidazole-5-carboxylate => (R)-Allantoin + CO2 | cytosol | - | none (spontaneous) | -
rxn04456 | H+ + 5-Hydroxy-2-oxo-4-ureido-2,5-dihydro-1H-imidazole-5-carboxylate => CO2 + (S)(+)-Allantoin_C4H6N4O3 | cytosol | 4.1.1.- | none (spontaneous) | -

Subsystem: Purine metabolism